SRR9274601.asm1 (Gibbons-Lab/2021_microbiome_course_data): Alternate Carbon Metabolism
Organism: an organism or community that the file does not name
134 reactions and 115 genes.
The model file names no subsystems; reactions are grouped by the subsystem or pathway that their identifiers have in BiGG, VMH, KEGG or MetaCyc, so a group may be only a fragment of its pathway.

1. S-Propane-1,2-diol facilitated transport
   (S)-Propane-1,2-diol [extracellular space] <-> (S)-Propane-1,2-diol [cytosol]
   Genes: k141_174_1
   MetaNetX MNXR94684

2. Lacaldehyde reductase (S-propane-1,2-diol forming), EC 1.1.1.77
   H+ + L-Lactaldehyde + NADH <-> (S)-Propane-1,2-diol + NAD+  (cytosol)
   Genes: k141_7_77
   Rhea 15933, 15934; KEGG R02258; MetaNetX MNXR95714

3. 1,3-propanediol dehydrogenase
   3-Hydroxypropanal + H+ + NADPH <-> 1,3-Propanediol + NADP+  (cytosol)
   Genes: k141_204_34

4. 2-dehydro-D-gluconate reductase (NADH)
   2-Dehydro-D-gluconate + H+ + NADH -> D-Gluconate + NAD+  (cytosol)
   Genes: k141_281_1
   Rhea 27910, 27911; MetaNetX MNXR94783

5. 5-keto-D-gluconate 5-reductase
   D-Gluconate + NAD+ <-> 5-Dehydro-D-gluconate + H+ + NADH  (cytosol)
   Genes: k141_287_2

6. 5-dehydro-D-gluconate reductase, EC 1.1.1.69
   5-Dehydro-D-gluconate + H+ + NADPH -> D-Gluconate + NADP+  (cytosol)
   Genes: k141_287_2
   Rhea 23936, 23937; KEGG R01740; MetaNetX MNXR95065

7. L-idonate 5-dehydrogenase, EC 1.1.1.264, 1.1.1.366
   5-Dehydro-D-gluconate + H+ + NADH <-> L-Idonate + NAD+  (cytosol)
   Rhea 21172, 21173; KEGG R05683; MetaNetX MNXR100801

8. 2-dehydro-D-gluconate reductase (NADPH), EC 1.1.1.215
   2-Dehydro-D-gluconate + H+ + NADPH -> D-Gluconate + NADP+  (cytosol)
   Genes: k141_281_1
   Rhea 16653, 16654; KEGG R01739; MetaNetX MNXR94784

9. N-acetylmuramate 6-phosphate hydrolase, EC 4.2.1.126
   N-acetylmuramate 6-phosphate + H2O -> N-Acetyl-D-glucosamine 6-phosphate + D-Lactate  (cytosol)
   Genes: k141_64_134
   Rhea 26410, 26411; KEGG R08555; MetaNetX MNXR95273

10. N-acetylglucosamine-6-phosphate deacetylase, EC 3.5.1.25
   N-Acetyl-D-glucosamine 6-phosphate + H2O -> Acetate + D-Glucosamine 6-phosphate  (cytosol)
   Genes: k141_287_61 or k141_287_62 or k141_64_91
   Rhea 22936, 22937; KEGG R02059; MetaNetX MNXR95528

11. Glucosamine-6-phosphate deaminase, EC 3.5.99.6
   D-Glucosamine 6-phosphate + H2O -> D-Fructose 6-phosphate + Ammonium  (cytosol)
   Genes: k141_122_4
   KEGG R00765; MetaNetX MNXR99905

12. D-fructose 6-phosphate phosphatase
   D-Fructose 6-phosphate + H2O -> D-Fructose + Phosphate  (cytosol)
   Genes: k141_174_17 or k141_277_17
   MetaNetX MNXR99077

13. Hexokinase (D-fructose:ATP), EC 2.7.1.1, 2.7.1.4
   ATP + D-Fructose -> ADP + D-Fructose 6-phosphate + H+  (cytosol)
   Genes: k141_149_20 or k141_183_112 or k141_184_7 or k141_226_21 or k141_39_41
   KEGG R00867; MetaNetX MNXR100614

14. Mannose-6-phosphate isomerase, EC 5.3.1.8
   D-Mannose 6-phosphate <-> D-Fructose 6-phosphate  (cytosol)
   Genes: k141_127_74 or k141_255_67 or k141_280_19 or k141_93_55
   KEGG R01819; MetaNetX MNXR101382

15. Xylose isomerase, EC 5.3.1.5
   D-Glucose <-> D-Fructose  (cytosol)
   Genes: k141_117_57
   Rhea 28546, 28547; KEGG R00307; MetaNetX MNXR105254

16. N-acetylmannosamine 6-phosphate epimerase, EC 5.1.3.9
   N-Acetyl-D-mannosamine 6-phosphate <-> N-Acetyl-D-glucosamine 6-phosphate  (cytosol)
   Rhea 25257, 25258; KEGG R02087; MetaNetX MNXR95804

17. N-Acetylneuraminate lyase, EC 4.1.3.3
   N-Acetylneuraminate -> N-Acetyl-D-mannosamine + Pyruvate  (cytosol)
   Genes: k141_154_129 or k141_186_39
   Rhea 23296, 23297; KEGG R01811; MetaNetX MNXR95296

18. N-acetyl-D-mannosamine kinase, EC 2.7.1.60
   N-Acetyl-D-mannosamine + ATP -> N-Acetyl-D-mannosamine 6-phosphate + ADP + H+  (cytosol)
   Genes: k141_183_112 or k141_226_21 or k141_255_112
   Rhea 25253, 25254; KEGG R02705; MetaNetX MNXR95805

19. 2-dehydro-3-deoxy-6-phosphogalactonate aldolase, EC 4.1.2.21, 4.1.2.55
   2-Dehydro-3-deoxy-D-galactonate 6-phosphate <-> Glyceraldehyde 3-phosphate + Pyruvate  (cytosol)
   Rhea 24464, 24465; KEGG R01064; MetaNetX MNXR97220

20. Tagatose-bisphosphate aldolase, EC 4.1.2.40
   D-Tagatose 1,6-biphosphate <-> Dihydroxyacetone phosphate + Glyceraldehyde 3-phosphate  (cytosol)
   Genes: k141_121_37
   Rhea 22948, 22949; KEGG R01069; MetaNetX MNXR104798

21. Alkaline phosphatase, EC 3.1.3.1, 3.1.3.2
   Dihydroxyacetone phosphate + H2O -> Dihydroxyacetone + Phosphate  (cytosol)
   Genes: k141_147_36 or k141_265_101 or k141_7_26
   Rhea 51728, 51729; KEGG R01010; MetaNetX MNXR95764

22. Dihydroxyacetone phosphotransferase, EC 2.7.1.121
   Dihydroxyacetone + Phosphoenolpyruvate -> Dihydroxyacetone phosphate + Pyruvate  (cytosol)
   Genes: k141_151_91
   Rhea 18381, 18382; KEGG R01012; MetaNetX MNXR97364

23. L-fuculose 1-phosphate aldolase, EC 4.1.2.17
   L-Fuculose 1-phosphate <-> Dihydroxyacetone phosphate + L-Lactaldehyde  (cytosol)
   Genes: k141_127_82
   Rhea 12933, 12934; KEGG R02262; MetaNetX MNXR99470

24. Glycerol-3-phosphate dehydrogenase (NADP), EC 1.1.1.94
   Glycerol 3-phosphate + NADP+ <-> Dihydroxyacetone phosphate + H+ + NADPH  (cytosol)
   Genes: k141_173_120
   Rhea 11096, 11097; KEGG R00844; MetaNetX MNXR99877

25. Rhamnulose-1-phosphate aldolase, EC 4.1.2.19
   L-Rhamnulose 1-phosphate <-> Dihydroxyacetone phosphate + L-Lactaldehyde  (cytosol)
   Genes: k141_7_73 or k141_7_76
   Rhea 19689, 19690; KEGG R02263; MetaNetX MNXR104043

26. Methylisocitrate lyase, EC 4.1.3.30
   Methylisocitrate <-> Pyruvate + Succinate  (cytosol)
   Rhea 16809, 16810; KEGG R00409; MetaNetX MNXR101415

27. 3-oxoacid CoA-transferase (Succinyl-CoA: 3-methylbutanoate)
   3-Methylbutanoic acid + Succinyl-CoA <-> Isovaleryl-CoA + Succinate  (cytosol)
   Genes: k141_265_33
   MetaNetX MNXR102149

28. 3-Methylbutanoyl-CoA:(acceptor) 2,3-oxidoreductase, EC 1.3.8.4, 1.3.8.7, 1.3.99.10
   FAD + Isovaleryl-CoA <-> 3-Methylbut-2-enoyl-CoA + FADH2  (cytosol)
   Rhea 12276, 12277; KEGG R04095; MetaNetX MNXR95318

29. Propanoyl-CoA: succinate CoA-transferase, EC 2.8.3.1
   Propanoyl-CoA + Succinate -> Propionate (n-C3:0) + Succinyl-CoA  (cytosol)
   Genes: k141_265_33
   MetaNetX MNXR103103

30. Acetate-CoA ligase (ADP-forming), EC 6.2.1.13
   ATP + CoA + Propionate (n-C3:0) -> ADP + Phosphate + Propanoyl-CoA  (cytosol)
   Genes: k141_7_64
   MetaNetX MNXR95221

31. 2-methylcitrate synthase, EC 2.3.3.5
   H2O + Oxaloacetate + Propanoyl-CoA -> 2-Methylcitrate + CoA + H+  (cytosol)
   Genes: k141_253_55
   Rhea 23780, 23781; KEGG R00931; MetaNetX MNXR101417

32. 2-methylcitrate dehydratase, EC 4.2.1.79
   2-Methylcitrate -> Cis-2-Methylaconitate + H2O  (cytosol)
   Rhea 17725, 17726; KEGG R04424; MetaNetX MNXR101413

33. 2-methylisocitrate dehydratase, EC 4.2.1.99
   Cis-2-Methylaconitate + H2O <-> Methylisocitrate  (cytosol)
   Genes: k141_253_53
   Rhea 17941, 17942; KEGG R04425; MetaNetX MNXR101580

34. Phosphate acetyltransferase, EC 2.3.1.222, 2.3.1.8
   Phosphate + Propanoyl-CoA -> CoA + Propanoyl phosphate  (cytosol)
   Genes: k141_178_93 or k141_64_173
   Rhea 28046, 28047; KEGG R00921; MetaNetX MNXR102416

35. Propionate kinase, EC 2.7.2.15
   ADP + Propanoyl phosphate <-> ATP + Propionate (n-C3:0)  (cytosol)
   Genes: k141_64_174
   MetaNetX MNXR95897

36. Methylmalonyl-CoA mutase
   Succinyl-CoA -> (S)-Methylmalonyl-CoA  (cytosol)
   Genes: k141_253_24
   MetaNetX MNXR101660

37. Methylmalonyl-CoA decarboxylase, EC 4.1.1.41, 4.1.1.9
   H+ + (S)-Methylmalonyl-CoA -> CO2 + Propanoyl-CoA  (cytosol)
   Genes: k141_121_42
   Rhea 21396, 21397; KEGG R00923; MetaNetX MNXR101656

38. Methylmalonyl-CoA epimerase, EC 5.1.99.1
   (R)-Methylmalonyl-CoA <-> (S)-Methylmalonyl-CoA  (cytosol)
   Genes: k141_121_43
   Rhea 20553, 20554; KEGG R02765; MetaNetX MNXR101657

39. Methylmalonyl-CoA mutase, EC 5.4.99.2
   Succinyl-CoA -> (R)-Methylmalonyl-CoA  (cytosol)
   Genes: k141_253_24 or (k141_253_23 and k141_253_24)
   Rhea 22888, 22889; KEGG R00833; MetaNetX MNXR101661

40. Alcohol dehydrogenase (glycerol), EC 1.1.1.21, 1.1.1.72
   D-Glyceraldehyde + H+ + NADH <-> Glycerol + NAD+  (cytosol)
   Genes: k141_154_184 or k141_170_60 or k141_64_112 or k141_7_77
   Rhea 30027, 30028; KEGG R01036; MetaNetX MNXR95709

41. Alcohol dehydrogenase (butanol), EC 1.1.1.-
   Butanol + NAD+ <-> Butanal + H+ + NADH  (cytosol)
   Genes: k141_7_77
   Rhea 33199, 33200; KEGG R03544; MetaNetX MNXR95728

42. Aldehyde dehydrogenase (butanal, NAD)
   Butanal + H2O + NAD+ -> Butyrate (n-C4:0) + 2 H+ + NADH  (cytosol)
   MetaNetX MNXR95755

43. Aldehyde dehydrogenase (propanal, NADP)
   H2O + NADP+ + Propanal -> 2 H+ + NADPH + Propionate (n-C3:0)  (cytosol)
   Genes: k141_204_34
   MetaNetX MNXR95754

44. Altronate hydrolase, EC 4.2.1.7
   D-Altronate -> 2-Dehydro-3-deoxy-D-gluconate + H2O  (cytosol)
   Genes: k141_204_76
   Rhea 15957, 15958; KEGG R01540; MetaNetX MNXR138045

45. 2-dehydro-3-deoxygluconokinase, EC 2.7.1.178, 2.7.1.45
   2-Dehydro-3-deoxy-D-gluconate + ATP -> 2-Dehydro-3-deoxy-D-gluconate 6-phosphate + ADP + H+  (cytosol)
   Genes: k141_204_74
   Rhea 14797, 14798; KEGG R01541; MetaNetX MNXR138209

46. L-fucose isomerase, EC 5.3.1.3
   D Arabinose <-> D-Ribulose  (cytosol)
   Genes: k141_204_93
   Rhea 13849, 13850; KEGG R01577; MetaNetX MNXR95909

47. L-arabinose isomerase, EC 5.3.1.4, 5.3.1.5
   L-Arabinose <-> L-Ribulose  (cytosol)
   Genes: k141_127_83
   MetaNetX MNXR95922

48. L-ribulokinase (L-ribulose), EC 2.7.1.16
   ATP + L-Ribulose -> ADP + H+ + L-Ribulose 5-phosphate  (cytosol)
   Genes: k141_117_56 or k141_127_84
   Rhea 22072, 22073; KEGG R02439; MetaNetX MNXR103433

49. L-ribulose-phosphate 4-epimerase, EC 5.1.3.4
   L-Ribulose 5-phosphate <-> D-Xylulose 5-phosphate  (cytosol)
   Genes: k141_127_82 or k141_284_50
   Rhea 22368, 22369; KEGG R05850; MetaNetX MNXR103434

50. 3,5-cyclic-nucleotide phosphodiesterase
   Cyclic diguanosine monophosphate + H2O -> 5-Phosphoguanylyl(3->5)guanosine + H+  (cytosol)
   Genes: k141_109_27 or k141_136_12 or k141_154_11 or k141_255_103 or k141_83_15
   MetaNetX MNXR96524

51. 2,4-dihydroxyhept-2-ene-1,7-dioic acid aldolase, EC 4.1.2.52
   2,4-Dihydroxyhept-2-enedioate -> Pyruvate + Succinic semialdehyde  (cytosol)
   KEGG R01647; MetaNetX MNXR138233

52. 2,5-diketo-D-gluconate reductase
   2,5-diketo-D-gluconate + H+ + NADPH -> 2-Dehydro-L-gulonate + NADP+  (cytosol)
   MetaNetX MNXR97489

53. 2-Dehydro-L-gulonate reductase to gluconate (NADH)
   2-Dehydro-L-gulonate + H+ + NADH -> D-Gluconate + NAD+  (cytosol)
   Genes: k141_281_1
   MetaNetX MNXR94785

54. 2-Dehydro-L-gulonate reductase to gluconate (NADPH)
   2-Dehydro-L-gulonate + H+ + NADPH -> D-Gluconate + NADP+  (cytosol)
   Genes: k141_281_1
   MetaNetX MNXR94786

55. 2-dehydro-L-gulonate reductase (NADH)
   2-Dehydro-L-gulonate + H+ + NADH -> L-Idonate + NAD+  (cytosol)
   Genes: k141_281_1
   MetaNetX MNXR94787

56. 2-dehydro-L-gulonate reductase (NADPH)
   2-Dehydro-L-gulonate + H+ + NADPH -> L-Idonate + NADP+  (cytosol)
   Genes: k141_281_1
   MetaNetX MNXR94788

57. 2,5-diketo-D-gluconate reductase (NADH)
   2,5-diketo-D-gluconate + H+ + NADH -> 5-Dehydro-D-gluconate + NAD+  (cytosol)
   Genes: k141_281_1
   Rhea 30103, 30104; MetaNetX MNXR97490

58. 2,5-diketo-D-gluconate reductase (NADPH), EC 1.1.1.215
   2,5-diketo-D-gluconate + H+ + NADPH -> 5-Dehydro-D-gluconate + NADP+  (cytosol)
   Genes: k141_281_1
   Rhea 27634, 27635; KEGG R08879; MetaNetX MNXR97491

59. Deoxyribokinase, EC 2.7.1.15
   ATP + Deoxyribose -> 2-Deoxy-D-ribose 5-phosphate + ADP + H+  (cytosol)
   Genes: k141_149_20
   KEGG R02750; MetaNetX MNXR97781

60. Deoxyribose-phosphate aldolase, EC 4.1.2.4
   2-Deoxy-D-ribose 5-phosphate -> Acetaldehyde + Glyceraldehyde 3-phosphate  (cytosol)
   Genes: k141_183_20
   Rhea 12821, 12822; KEGG R01066; MetaNetX MNXR97787

61. Aldehyde dehydrogenase (acetaldehyde, NADP), EC 1.2.1.-, 1.2.1.4, 1.2.1.5
   Acetaldehyde + H2O + NADP+ -> Acetate + 2 H+ + NADPH  (cytosol)
   Genes: k141_127_32 or k141_154_89 or k141_204_34
   Rhea 25298, 25299; KEGG R00711; MetaNetX MNXR95750

62. D(-)-tartrate dehydratase, EC 4.2.1.81
   D-tartrate -> H2O + Oxaloacetate  (cytosol)
   Genes: k141_173_5
   Rhea 18289, 18290; KEGG R00340; MetaNetX MNXR97802

63. D-fructose 1-phosphate phosphatase
   D-Fructose 1-phosphate + H2O -> D-Fructose + Phosphate  (cytosol)
   Genes: k141_174_17 or k141_277_17

64. L-fucose isomerase, EC 5.3.1.3
   L-Fucose <-> L-fuculose  (cytosol)
   Genes: k141_204_93
   MetaNetX MNXR99468

65. L-fuculokinase, EC 2.7.1.51
   ATP + L-fuculose -> ADP + L-Fuculose 1-phosphate + H+  (cytosol)
   Rhea 12376, 12377; KEGG R03241; MetaNetX MNXR99469

66. Beta-fructofuranosidase, EC 3.2.1.26
   H2O + Sucrose 6-phosphate -> D-Fructose + D-Glucose 6-phosphate  (cytosol)
   Genes: k141_184_5
   KEGG R03921; MetaNetX MNXR99590

67. Phosphoglucomutase, EC 5.4.2.2, 5.4.2.5, 5.4.2.8
   D-Glucose 1-phosphate <-> D-Glucose 6-phosphate  (cytosol)
   Genes: k141_173_116 or k141_178_110 or k141_277_94 or k141_284_46 or k141_63_37
   KEGG R08639; MetaNetX MNXR102548

68. Glycerol 2-phosphate phosphatase (periplasmic), EC 3.1.3.19
   Glycerol 2-phosphate + H2O -> Glycerol + Phosphate  (periplasm)
   Genes: k141_265_101
   Rhea 13105, 13106; KEGG R01043; MetaNetX MNXR99852

69. Glycerol-3-phosphatase, EC 3.1.3.2, 3.1.3.21
   Glycerol 3-phosphate + H2O -> Glycerol + Phosphate  (cytosol)
   Genes: k141_174_17
   KEGG R00841; MetaNetX MNXR99894

70. Galactarate dehydratase, EC 4.2.1.42
   D-Galactarate -> 5-Dehydro-4-deoxy-D-glucarate + H2O  (cytosol)
   Genes: k141_174_13 or k141_204_76
   Rhea 16005, 16006; KEGG R05608; MetaNetX MNXR99955

71. 5-dehydro-4-deoxyglucarate aldolase, EC 4.1.2.20
   5-Dehydro-4-deoxy-D-glucarate -> 2-Hydroxy-3-oxopropanoate + Pyruvate  (cytosol)
   Rhea 27726, 27727; KEGG R02754; MetaNetX MNXR100219

72. Hydroxypyruvate isomerase, EC 5.3.1.22
   Hydroxypyruvate <-> 2-Hydroxy-3-oxopropanoate  (cytosol)
   Rhea 11952, 11953; KEGG R01394; MetaNetX MNXR100692

73. Galactonate dehydratase, EC 4.2.1.140, 4.2.1.6
   D-Galactonate -> 2-Dehydro-3-deoxy-D-galactonate + H2O  (cytosol)
   Rhea 18649, 18650; KEGG R03033; MetaNetX MNXR99957

74. 2-dehydro-3-deoxygalactonokinase, EC 2.7.1.178, 2.7.1.58
   2-Dehydro-3-deoxy-D-galactonate + ATP -> 2-Dehydro-3-deoxy-D-galactonate 6-phosphate + ADP + H+  (cytosol)
   Rhea 16525, 16526; KEGG R03387; MetaNetX MNXR97213

75. Aldose-1-epimerase, EC 5.1.3.3
   Beta D-Galactose -> D-Galactose  (periplasm)
   Genes: k141_64_33
   Rhea 28675, 28676; MetaNetX MNXR99987

76. A-galactosidase (melibiose), EC 3.2.1.22
   H2O + Melibiose -> D-Galactose + D-Glucose  (cytosol)
   Genes: k141_201_9 or k141_221_27 or k141_277_87
   MetaNetX MNXR138470

77. Galactokinase, EC 2.7.1.6
   ATP + D-Galactose <-> ADP + Alpha-D-Galactose 1-phosphate + H+  (cytosol)
   Genes: k141_127_77
   Rhea 13553, 13554; KEGG R01092; MetaNetX MNXR99985

78. UDPglucose--hexose-1-phosphate uridylyltransferase, EC 2.7.7.12
   Alpha-D-Galactose 1-phosphate + UDPglucose <-> D-Glucose 1-phosphate + UDPgalactose  (cytosol)
   Rhea 13989, 13990; KEGG R00955; MetaNetX MNXR143436

79. Maltodextrin phosphorylase (maltopentaose), EC 2.4.1.1
   Maltopentaose + Phosphate <-> D-Glucose 1-phosphate + Maltotetraose  (cytosol)
   Genes: k141_204_109
   Rhea 29647, 29648; MetaNetX MNXR101632

80. Maltodextrin phosphorylase (maltohexaose), EC 2.4.1.1
   Maltohexaose + Phosphate <-> D-Glucose 1-phosphate + Maltopentaose  (cytosol)
   Genes: k141_204_109
   Rhea 29683, 29684; MetaNetX MNXR101633

81. Maltodextrin phosphorylase (maltoheptaose), EC 2.4.1.1
   Maltoheptaose + Phosphate <-> D-Glucose 1-phosphate + Maltohexaose  (cytosol)
   Genes: k141_204_109
   MetaNetX MNXR101634

82. Amylomaltase (maltohexaose), EC 2.4.1.25
   Maltose + Maltohexaose -> D-Glucose + Maltoheptaose  (cytosol)
   Genes: k141_173_92
   MetaNetX MNXR95803

83. Maltodextrin glucosidase (maltoheptaose), EC 3.2.1.20
   H2O + Maltoheptaose -> D-Glucose + Maltohexaose  (cytosol)
   Genes: k141_201_9 or k141_7_18
   MetaNetX MNXR101623

84. Maltodextrin glucosidase (maltohexaose), EC 3.2.1.20
   H2O + Maltohexaose -> D-Glucose + Maltopentaose  (cytosol)
   Genes: k141_201_9 or k141_7_18
   MetaNetX MNXR101622

85. Amylomaltase (maltopentaose), EC 2.4.1.25
   Maltose + Maltopentaose -> D-Glucose + Maltohexaose  (cytosol)
   Genes: k141_173_92
   MetaNetX MNXR95802

86. Maltooligosyltrehalose synthase (maltohexaose)
   Maltohexaose -> Maltotetraosyltrehalose  (cytosol)
   MetaNetX MNXR101713

87. Maltooligosyltrehalose trehalohydrolase (maltotetraosyltrehalose)
   H2O + Maltotetraosyltrehalose -> Maltotetraose + Trehalose  (cytosol)
   Genes: k141_7_18
   MetaNetX MNXR101708

88. Amylomaltase (maltotetraose), EC 2.4.1.25
   Maltose + Maltotetraose -> D-Glucose + Maltopentaose  (cytosol)
   Genes: k141_173_92
   MetaNetX MNXR95801

89. Maltodextrin glucosidase (maltopentaose), EC 3.2.1.20, 3.2.1.74
   H2O + Maltopentaose -> D-Glucose + Maltotetraose  (cytosol)
   Genes: k141_201_9 or k141_7_18
   MetaNetX MNXR101621

90. Maltodextrin glucosidase (maltotetraose)
   H2O + Maltotetraose -> D-Glucose + Maltotriose  (cytosol)
   Genes: k141_201_9 or k141_7_18 or k141_7_24
   MetaNetX MNXR101620

91. Amylomaltase (maltotriose), EC 2.4.1.25
   Maltose + Maltotriose -> D-Glucose + Maltotetraose  (cytosol)
   Genes: k141_173_92
   MetaNetX MNXR95800

92. Maltodextrin glucosidase (maltotriose), EC 3.2.1.20
   H2O + Maltotriose -> D-Glucose + Maltose  (cytosol)
   Genes: k141_122_42 or k141_201_9 or k141_7_18 or k141_7_24
   MetaNetX MNXR101619

93. Maltose trehalose isomerase, EC 5.4.99.16
   Trehalose <-> Maltose  (cytosol)
   Genes: k141_176_6 or k141_7_24
   Rhea 15145, 15146; KEGG R01557, R06218; MetaNetX MNXR101757

94. Maltooligosyltrehalose synthase (maltopentaose)
   Maltopentaose -> Maltotriosyltrehalose  (cytosol)
   MetaNetX MNXR101712

95. Maltooligosyltrehalose trehalohydrolase (maltotriosyltrehalose)
   H2O + Maltotriosyltrehalose -> Maltotriose + Trehalose  (cytosol)
   Genes: k141_7_18
   MetaNetX MNXR101707

96. UDPglucose 4-epimerase, EC 5.1.3.2
   UDPglucose <-> UDPgalactose  (cytosol)
   Genes: k141_136_11 or k141_151_24 or k141_151_67 or k141_22_41
   Rhea 22168, 22169; KEGG R00291; MetaNetX MNXR143428

97. Galactitol-1-phosphate dehydrogenase, EC 1.1.1.251
   Galactitol 1-phosphate + NAD+ <-> H+ + NADH + D-Tagatose 6-phosphate  (cytosol)
   Genes: k141_64_112
   KEGG R05571; MetaNetX MNXR100275

98. Phosphofructokinase, EC 2.7.1.11, 2.7.1.144, 2.7.1.56
   ATP + D-Tagatose 6-phosphate -> ADP + H+ + D-Tagatose 1,6-biphosphate  (cytosol)
   Genes: k141_175_19 or k141_253_62 or k141_277_23
   Rhea 12420, 12421; KEGG R03236; MetaNetX MNXR102509

99. Glucuronate isomerase (D-galacturonate), EC 5.3.1.12
   D-Galacturonate <-> D-Tagaturonate  (cytosol)
   Genes: k141_232_8
   KEGG R01983; MetaNetX MNXR100469

100. Tagaturonate reductase, EC 1.1.1.58
   D-Altronate + NAD+ <-> H+ + NADH + D-Tagaturonate  (cytosol)
   Genes: k141_232_6
   Rhea 17813, 17814; KEGG R02555; MetaNetX MNXR104710

101. Hydroxypyruvate reductase (NADH), EC 1.1.1.26, 1.1.1.29, 1.1.1.81
   H+ + Hydroxypyruvate + NADH -> (R)-Glycerate + NAD+  (cytosol)
   Genes: k141_277_28 or k141_281_1 or k141_284_112 or k141_90_19
   Rhea 17905, 17906; KEGG R01388; MetaNetX MNXR100325

102. Hydroxypyruvate reductase (NADPH), EC 1.1.1.79, 1.1.1.81
   H+ + Hydroxypyruvate + NADPH -> (R)-Glycerate + NADP+  (cytosol)
   Genes: k141_277_28 or k141_281_1
   Rhea 18657, 18658; KEGG R01392; MetaNetX MNXR100336

103. B-galactosidase, EC 3.2.1.108, 3.2.1.23
   H2O + Lactose -> D-Galactose + D-Glucose  (cytosol)
   Genes: k141_183_122 or k141_195_5 or k141_39_38 or k141_43_64
   Rhea 10076, 10077; KEGG R01100, R06114; MetaNetX MNXR101000

104. B-galactosidase, EC 3.2.1.108, 3.2.1.23
   H2O + Lactose -> D-Galactose + D-Glucose  (periplasm)
   Genes: k141_22_54 or k141_43_64 or k141_64_67
   Rhea 10076, 10077; KEGG R01100, R06114; MetaNetX MNXR101000

105. Lyxose isomerase, EC 5.3.1.-
   L-Lyxose -> L-Xylulose  (cytosol)
   Genes: k141_7_74
   KEGG R01906; MetaNetX MNXR138561

106. L-xylulokinase, EC 2.7.1.53
   ATP + L-Xylulose -> ADP + H+ + L-Xylulose 5-phosphate  (cytosol)
   Rhea 18869, 18870; KEGG R01901; MetaNetX MNXR138925

107. L-xylulose 5-phosphate 3-epimerase, EC 5.-.-.-, 5.1.3.22
   L-Xylulose 5-phosphate -> L-Ribulose 5-phosphate  (cytosol)
   Rhea 18497, 18498; KEGG R03244; MetaNetX MNXR105224

108. Malate decarboxylating oxidoreductase (decarboxylating), EC 1.1.1.83
   D-Malate + NAD+ -> CO2 + NADH + Pyruvate  (cytosol)
   Genes: k141_107_5
   Rhea 18365, 18366; KEGG R00215; MetaNetX MNXR101339

109. Mannonate oxidoreductase, EC 1.1.1.57
   D-Mannonate + NAD+ <-> D-Fructuronate + H+ + NADH  (cytosol)
   Genes: k141_70_22
   Rhea 15729, 15730; KEGG R02454; MetaNetX MNXR101389

110. Glucuronate isomerase (D-glucuronate), EC 5.3.1.12
   D-Glucuronate <-> D-Fructuronate  (cytosol)
   Genes: k141_232_8
   Rhea 13049, 13050; KEGG R01482; MetaNetX MNXR100468

111. 1-O-Methyl-Beta-D-glucuronidase
   H2O + 1-O-methyl-Beta-D-glucuronate -> D-Glucuronate + Methanol  (cytosol)
   Genes: k141_149_53

112. Alcohol dehydrogenase (methanol), EC 1.1.1.244
   Methanol + NAD+ <-> Formaldehyde + H+ + NADH  (cytosol)
   Genes: k141_7_77
   Rhea 19401, 19402; KEGG R00605; MetaNetX MNXR95708

113. D-mannonate hydrolyase, EC 4.2.1.8
   D-Mannonate -> 2-Dehydro-3-deoxy-D-gluconate + H2O  (cytosol)
   Genes: k141_142_7 or k141_154_88
   Rhea 20097, 20098; KEGG R05606; MetaNetX MNXR138624

114. 2-Oxobutanoate formate lyase, EC 2.3.1.54
   2-Oxobutanoate + CoA -> Formate + Propanoyl-CoA  (cytosol)
   Genes: k141_136_15 or k141_230_10 or (k141_230_10 and k141_230_11)
   Rhea 28054, 28055; KEGG R06987; MetaNetX MNXR102135

115. Phosphoglycolate phosphatase, EC 3.1.3.18
   2-Phosphoglycolate + H2O -> Glycolate + Phosphate  (cytosol)
   Genes: k141_127_55 or k141_287_41 or k141_55_21 or k141_63_37
   Rhea 14369, 14370; KEGG R01334; MetaNetX MNXR102543

116. Glycolate oxidase
   Glycolate + Menaquinone 8 -> Glyoxylate + Menaquinol 8  (cytosol)
   MetaNetX MNXR100340

117. Phosphomannomutase, EC 5.4.2.8
   D-Mannose 1-phosphate <-> D-Mannose 6-phosphate  (cytosol)
   Genes: k141_178_110 or k141_284_46 or k141_93_55
   Rhea 11140, 11141; KEGG R01818; MetaNetX MNXR101729

118. Mannose 6-phosphate phosphatase
   H2O + D-Mannose 6-phosphate -> D-Mannose + Phosphate  (cytosol)
   Genes: k141_174_17 or k141_277_17
   Rhea 28554, 28555; MetaNetX MNXR101671

119. Hexokinase (D-mannose:ATP), EC 2.7.1.1, 2.7.1.7
   ATP + D-Mannose -> ADP + H+ + D-Mannose 6-phosphate  (cytosol)
   Genes: k141_226_21 or k141_39_41
   Rhea 11028, 11029; KEGG R01326; MetaNetX MNXR95795

120. Phosphopentomutase, EC 5.4.2.2, 5.4.2.7
   Alpha-D-Ribose 1-phosphate <-> Alpha-D-Ribose 5-phosphate  (cytosol)
   Genes: k141_178_110 or k141_284_46
   MetaNetX MNXR103115

121. Ribose 5-phosphate phosphatase
   H2O + Alpha-D-Ribose 5-phosphate -> Phosphate + D-Ribose  (cytosol)
   Genes: k141_174_17 or k141_277_17
   MetaNetX MNXR103410

122. Ribokinase, EC 2.7.1.15
   ATP + D-Ribose -> ADP + H+ + Alpha-D-Ribose 5-phosphate  (cytosol)
   Genes: k141_149_20
   MetaNetX MNXR103431

123. Ribose 5-phosphate phosphatase
   H2O + Alpha-D-Ribose 5-phosphate -> Phosphate + D-Ribose  (periplasm)
   Genes: k141_265_101
   MetaNetX MNXR103410

124. L-rhamnose isomerase, EC 5.3.1.14
   L-Rhamnose <-> L-Rhamnulose  (cytosol)
   Genes: k141_7_74
   Rhea 23160, 23161; KEGG R02437; MetaNetX MNXR104038

125. Rhamnulokinase, EC 2.7.1.5
   ATP + L-Rhamnulose -> ADP + H+ + L-Rhamnulose 1-phosphate  (cytosol)
   Genes: k141_7_73
   Rhea 20117, 20118; KEGG R03014; MetaNetX MNXR104039

126. Sucrose hydrolyzing enzyme, EC 2.4.1.10, 2.4.1.4, 2.4.1.9, 3.2.1.10, 3.2.1.20, 3.2.1.26, 3.2.1.48
   H2O + Sucrose -> D-Fructose + D-Glucose  (cytosol)
   Genes: k141_184_5 or k141_7_18
   KEGG R00801, R06087; MetaNetX MNXR104638

127. Trehalose-6-phosphate hydrolase, EC 3.2.1.122, 3.2.1.93
   H2O + Alpha,alpha'-Trehalose 6-phosphate -> D-Glucose 6-phosphate + D-Glucose  (cytosol)
   Genes: k141_176_6 or k141_7_24
   Rhea 23008, 23009; KEGG R00837, R06113; MetaNetX MNXR104925

128. Trehalose-phosphatase, EC 3.1.3.12
   H2O + Alpha,alpha'-Trehalose 6-phosphate -> Phosphate + Trehalose  (cytosol)
   Genes: k141_64_174
   Rhea 23420, 23421; KEGG R02778, R06228; MetaNetX MNXR104926

129. UDPglucose pyrophosphohydrolase, EC 3.6.1.45, 3.6.1.8, 3.6.1.9
   H2O + UDPglucose -> D-Glucose 1-phosphate + 2 H+ + UMP  (periplasm)
   Genes: k141_255_109
   Rhea 29555, 29556; KEGG R00287; MetaNetX MNXR143430

130. Acyl-CoA dehydrogenase (pentanoyl-CoA)
   FAD + Pentanoyl-CoA <-> FADH2 + Pent-2-enoyl-CoA  (cytosol)
   Genes: k141_199_21
   Rhea 43456, 43457; MetaNetX MNXR105196

131. Xylose isomerase, EC 5.3.1.5
   D-Xylose <-> D-Xylulose  (cytosol)
   Genes: k141_117_57
   Rhea 22816, 22817; KEGG R01432; MetaNetX MNXR105253

132. Xylulokinase, EC 2.7.1.17
   ATP + D-Xylulose -> ADP + H+ + D-Xylulose 5-phosphate  (cytosol)
   Genes: k141_117_56 or k141_127_84
   Rhea 10964, 10965; KEGG R01639; MetaNetX MNXR105255

133. Phenylacetate-CoA ligase, EC 6.2.1.30
   ATP + CoA + Phenylacetic acid -> AMP + Phenylacetyl-CoA + Diphosphate  (cytosol)
   Genes: k141_151_2
   Rhea 20956, 20957; KEGG R02539; MetaNetX MNXR102315

134. Phenylacetyl-CoA thioesterase
   H2O + Phenylacetyl-CoA -> CoA + H+ + Phenylacetic acid  (cytosol)